One subsystem of EMBL GEMs Eikenella corrodens ATCC 23834, a genome-scale metabolic model of Eikenella corrodens ATCC 23834: 22 reactions and 20 genes.
The model file names no subsystems; reactions are grouped by the subsystem or pathway that their identifiers have in BiGG, VMH, KEGG or MetaCyc, so a group may be only a fragment of its pathway.

- L-Aspartate + GTP + IMP => N6-(1,2-Dicarboxyethyl)-AMP + GDP + 2 H+ + Phosphate in the cytosol. Adenylosuccinate synthase (EC 6.3.4.4), encoded by CKV94_RS03440 [WP_003823458_1].
- N6-(1,2-Dicarboxyethyl)-AMP <=> AMP + Fumarate in the cytosol. Adenylsuccinate lyase (EC 4.3.2.2), encoded by purB [WP_003823651_1].
- (S)-2-[5-Amino-1-(5-phospho-D-ribosyl)imidazole-4-carboxamido]succinate <=> 5-Amino-1-(5-Phospho-D-ribosyl)imidazole-4-carboxamide + Fumarate in the cytosol. Adenylosuccinate lyase (EC 4.3.2.2), encoded by purB [WP_003823651_1].
- 10-Formyltetrahydrofolate + 5-Amino-1-(5-Phospho-D-ribosyl)imidazole-4-carboxamide <=> 5-Formamido-1-(5-phospho-D-ribosyl)imidazole-4-carboxamide + 5,6,7,8-Tetrahydrofolate in the cytosol. Phosphoribosylaminoimidazolecarboxamide formyltransferase (EC 2.1.2.3), encoded by purH [WP_003823190_1].
- H2O + IMP <=> 5-Formamido-1-(5-phospho-D-ribosyl)imidazole-4-carboxamide in the cytosol. IMP cyclohydrolase (EC 3.5.4.10), encoded by purH [WP_003823190_1].
- 10-Formyltetrahydrofolate + N1-(5-Phospho-D-ribosyl)glycinamide <=> N2-Formyl-N1-(5-phospho-D-ribosyl)glycinamide + H+ + 5,6,7,8-Tetrahydrofolate in the cytosol. Phosphoribosylglycinamide formyltransferase (EC 2.1.2.2), encoded by purN [WP_035579740_1].
- ATP + N2-Formyl-N1-(5-phospho-D-ribosyl)glycinamide + L-Glutamine + H2O => ADP + 2-(Formamido)-N1-(5-phospho-D-ribosyl)acetamidine + L-Glutamate + H+ + Phosphate in the cytosol. Phosphoribosylformylglycinamidine synthase (EC 6.3.5.3), encoded by purL [WP_003823107_1].
- ATP + 2-(Formamido)-N1-(5-phospho-D-ribosyl)acetamidine => ADP + 5-amino-1-(5-phospho-D-ribosyl)imidazole + 2 H+ + Phosphate in the cytosol. Phosphoribosylaminoimidazole synthase (EC 6.3.3.1), encoded by purM [WP_003823456_1].
- 5-amino-1-(5-phospho-D-ribosyl)imidazole + ATP + Bicarbonate => 5-phosphoribosyl-5-carboxyaminoimidazole + ADP + H+ + Phosphate in the cytosol. Phosphoribosylaminoimidazole carboxylase (EC 6.3.4.18), encoded by CKV94_RS03200 [WP_003824840_1].
- 5-amino-1-(5-phospho-D-ribosyl)imidazole-4-carboxylate <=> 5-phosphoribosyl-5-carboxyaminoimidazole in the cytosol. Phosphoribosylaminoimidazole carboxylase (mutase rxn) (EC 5.4.99.18), encoded by purE [WP_003822991_1].
- (S)-Dihydroorotate + Fumarate => Orotate + Succinate in the cytosol. Fumarate dependent DHORD (EC 1.3.98.1), encoded by CKV94_RS06830 [WP_003824012_1].
- Orotidine 5'-phosphate + Diphosphate <=> Orotate + 5-Phospho-alpha-D-ribose 1-diphosphate in the cytosol. Orotate phosphoribosyltransferase (EC 2.4.2.10), encoded by pyrE [WP_035580780_1].
- L-Glutamine + H2O + 5-Phospho-alpha-D-ribose 1-diphosphate => L-Glutamate + Diphosphate + 5-Phospho-beta-D-ribosylamine in the cytosol. Glutamine phosphoribosyldiphosphate amidotransferase (EC 2.4.2.14), encoded by purF [WP_035580747_1].
- ATP + Glycine + 5-Phospho-beta-D-ribosylamine <=> ADP + N1-(5-Phospho-D-ribosyl)glycinamide + H+ + Phosphate in the cytosol. Phosphoribosylglycinamide synthase (EC 6.3.4.13), encoded by purD [WP_003824452_1].
- L-Aspartate + Carbamoyl phosphate => N-Carbamoyl-L-aspartate + H+ + Phosphate in the cytosol. Aspartate carbamoyltransferase (EC 2.1.3.2), encoded by pyrB [WP_003824679_1] or (pyrI [WP_003824676_1] and pyrB [WP_003824679_1]).
- (S)-Dihydroorotate + H2O <=> N-Carbamoyl-L-aspartate + H+ in the cytosol. Dihydroorotase (EC 3.5.2.3), encoded by pyrC [WP_003822046_1].
- ATP + L-Glutamine + H2O + UTP => ADP + CTP + L-Glutamate + 2 H+ + Phosphate in the cytosol. CTP synthase (glutamine) (EC 6.3.4.2), encoded by CKV94_RS03145 [WP_003824854_1].
- (S)-Dihydroorotate + O2 => Hydrogen peroxide + Orotate in the cytosol. Dihydoorotic acid dehydrogenase  irreversible (EC 1.3.99.11), encoded by CKV94_RS06830 [WP_003824012_1].
- H2O + IMP + NAD+ => H+ + NADH + Xanthosine 5'-phosphate in the cytosol. IMP dehydrogenase (EC 1.1.1.205), encoded by guaB [WP_035579741_1].
- ATP + L-Glutamine + H2O + Xanthosine 5'-phosphate => AMP + L-Glutamate + GMP + 2 H+ + Diphosphate in the cytosol. GMP synthase (EC 6.3.5.2), encoded by guaA [WP_003824952_1].
- H+ + Orotidine 5'-phosphate => CO2 + UMP in the cytosol. Orotidine-5'-phosphate decarboxylase (EC 4.1.1.23), encoded by pyrF [WP_003824269_1].
- 5-amino-1-(5-phospho-D-ribosyl)imidazole-4-carboxylate + L-Aspartate + ATP => (S)-2-[5-Amino-1-(5-phospho-D-ribosyl)imidazole-4-carboxamido]succinate + ADP + H+ + Phosphate in the cytosol. Phosphoribosylaminoimidazolesuccinocarboxamide synthase (EC 6.3.2.6), encoded by CKV94_RS10760 [WP_003822772_1].

Genes: purB, CKV94_RS03440, purH, CKV94_RS03200, purE, pyrB, pyrI, CKV94_RS03145, CKV94_RS06830, pyrC, purN, purF, guaA, guaB, pyrF, pyrE, purD, purM, CKV94_RS10760, purL

Subsystem: Purine and Pyrimidine Biosynthesis